Cardiolipin Biosynthesis CL(11:0/i-13:0/16:0/19:0) (SMP0187191)

Organism: Homo sapiens
Category: Metabolite Pathway / Metabolic

Summary
Cardiolipin (CL) is an important component of the inner mitochondrial membrane where it constitutes about 20% of the total lipid composition. It is essential for the optimal function of numerous enzymes that are involved in mitochondrial energy metabolism (Wikipedia). Cardiolipin biosynthesis occurs mainly in the mitochondria, but there also exists an alternative synthesis route for CDP-diacylglycerol that takes place in the endoplasmic reticulum. This second route may supplement this pathway. All membrane-localized enzymes are coloured dark green in the image. First, dihydroxyacetone phosphate (or glycerone phosphate) from glycolysis is used by the cytosolic enzyme glycerol-3-phosphate dehydrogenase [NAD(+)] to synthesize sn-glycerol 3-phosphate. Second, the mitochondrial outer membrane enzyme glycerol-3-phosphate acyltransferase esterifies an acyl-group to the sn-1 position of sn-glycerol 3-phosphate to form 1-acyl-sn-glycerol 3-phosphate (lysophosphatidic acid or LPA). Third, the enzyme 1-acyl-sn-glycerol-3-phosphate acyltransferase converts LPA into phosphatidic acid (PA or 1,2-diacyl-sn-glycerol 3-phosphate) by esterifying an acyl-group to the sn-2 position of the glycerol backbone. PA is then transferred to the inner mitochondrial membrane to continue cardiolipin synthesis. Fourth, magnesium-dependent phosphatidate cytidylyltransferase catalyzes the conversion of PA into CDP-diacylglycerol. Fifth, CDP-diacylglycerol--glycerol-3-phosphate 3-phosphatidyltransferase synthesizes phosphatidylglycerophosphate (PGP). Sixth, phosphatidylglycerophosphatase and protein-tyrosine phosphatase dephosphorylates PGP to form phosphatidylglycerol (PG). Last, cardiolipin synthase catalyzes the synthesis of cardiolipin by transferring a phosphatidyl group from a second CDP-diacylglycerol to PG. It requires a divalent metal cation cofactor.

Reactions among these elements
1. Dihydroxyacetone phosphate + NADH => Glycerol 3-phosphate + NAD; enzyme: Glycerol-3-phosphate dehydrogenase [NAD(+)], cytoplasmic (GPD1)

Proteins
Glycerol-3-phosphate dehydrogenase [NAD(+)], cytoplasmic (GPD1, P21695); 1-Acyl-sn-glycerol-3-phosphate acyltransferase epsilon (AGPAT5, Q9NUQ2); Phosphatidate cytidylyltransferase 2 (CDS2, O95674); CDP-diacylglycerol--glycerol-3-phosphate 3-phosphatidyltransferase, mitochondrial (PGS1, Q32NB8); Phosphatidylglycerophosphatase and protein-tyrosine phosphatase 1 (PTPMT1, Q8WUK0); Cardiolipin synthase (CRLS1, Q9UJA2); Glycerol-3-phosphate acyltransferase

Genes in the diagram
GPAM

Metabolites
Coenzyme A; Cytidine monophosphate; Cytidine triphosphate; Dihydroxyacetone phosphate; Glycerol 3-phosphate; Hydrogen Ion; Isotridecanoyl-CoA; NAD; NADH; PG(16:0/16:0); Phosphate; Pyrophosphate; Undecanoyl-CoA; Water

References
PMID 16678169, PMID 21173190, PMID 22409430, PMID 18238778, PMID 24549054, PMID 7772607, PMID 14702039, PMID 17974005